palmitoleate biosynthesis II (plants and bacteria) in an organism or community that the file does not name
Subsystem of B_fragilis_NCTC9343 (cumbof/muODE), a genome-scale metabolic model of an organism or community that the file does not name. It holds 6 reactions and 3 genes.

- H2O + Dodecanoyl-ACP → H+ + ACP + ddca in the cytosol. Dodecanoyl-[acyl-carrier-protein] hydrolase (EC 3.1.2.21), encoded by NC_003228_3_1211 or NC_003228_3_1995 or NC_003228_3_3795.
- H2O + Decanoyl-ACP → H+ + ACP + Decanoate in the cytosol. fatty-acyl-ACP hydrolase (EC 3.1.2.14), no gene assigned.
- H2O + Myristoyl-ACP → H+ + ACP + Myristic acid in the cytosol. fatty-acyl-ACP hydrolase (EC 3.1.2.14), no gene assigned.
- H2O + Octanoyl-ACP → H+ + ACP + octanoate in the cytosol. fatty-acyl-ACP hydrolase (EC 3.1.2.14), no gene assigned.
- H2O + Octadecanoyl-ACP → H+ + ACP + ocdca in the cytosol. fatty-acyl-ACP hydrolase (EC 3.1.2.14), no gene assigned.
- H2O + Stearoyl-[acyl-carrier protein] → H+ + ACP + ocdca in the cytosol. RXN-9548 (EC 3.1.2.14), no gene assigned.